One subsystem of AGORA2 Escherichia coli 2 4168, a genome-scale metabolic model of Escherichia coli 2 4168, version 2.01: 23 reactions and 22 genes.

reaction | equation | compartment | EC | gene rule | PMID
Carbamoyl-Phosphate Synthase (Glutamine-Hydrolysing) | 2 ATP + L-glutamine + H2O + Bicarbonate -> 2 ADP + Carbamoyl phosphate + L-glutamate + 2 H+ + phosphate | cytosol | 6.3.5.5 | 869690.4.3414_4.peg or 869690.4.3415_1.peg | -
aspartate carbamoyltransferase | L-aspartate + Carbamoyl phosphate -> N-Carbamoyl-L-aspartate + H+ + phosphate | cytosol | 2.1.3.2 | 869690.4.3259_5.peg | -
Dihydroorotase | (S)-dihydroorotate + H2O <-> N-Carbamoyl-L-aspartate + H+ | cytosol | 3.5.2.3 | 869690.4.4216_6.peg | -
CTP Synthase (Glutamine) | ATP + L-glutamine + H2O + UTP -> ADP + CTP + L-glutamate + 2 H+ + phosphate | cytosol | 6.3.4.2 | 869690.4.1762_19.peg | -
dihydoorotic acid dehydrogenase (quinone8) | (S)-dihydroorotate + Ubiquinone-8 -> Orotate + Ubiquinol-8 | cytosol | 1.3.5.2 | 869690.4.4094_12.peg | -
Orotidine-5-phosphate pyrophosphate phosphoribosyltransferase | Orotate + 5-Phospho-alpha-D-ribose 1-diphosphate -> Orotidine 5-phosphate + Diphosphate | cytosol | 2.4.2.10 | 869690.4.2668_13.peg | -
Orotidine-5-Phosphate Decarboxylase | H+ + Orotidine 5-phosphate -> CO2 + UMP | cytosol | 4.1.1.23 | 869690.4.4495_14.peg | -
dihydroorotic acid (menaquinone-8) | (S)-dihydroorotate + Menaquinone 8 -> Menaquinol 8 + Orotate | cytosol | 1.3.5.2 | 869690.4.4094_12.peg | -
Uridine Kinase (ATP:Uridine) | ATP + Uridine -> ADP + H+ + UMP | cytosol | 2.7.1.213, 2.7.1.48 | EC24168_RS16940 or WP_001295424.1 or (EC24168_RS13495 or WP_000808392.1) | -
cytidine kinase (dCTP:Cytidine) | Cytidine + dCTP -> CMP + dCDP + H+ | cytosol | 2.7.1.48 | EC24168_RS16940 or (EC24168_RS13495 or WP_000808392.1) | -
cytidine kinase (dUTP:Cytidine) | Cytidine + dUTP -> CMP + dUDP + H+ | cytosol | 2.7.1.48 | EC24168_RS16940 or (EC24168_RS13495 or WP_000808392.1) | -
cytidine kinase (dATP:Cytidine) | Cytidine + dATP -> CMP + dADP + H+ | cytosol | 2.7.1.48 | EC24168_RS16940 or (WP_000808392.1 or EC24168_RS13495) | -
cytidine kinase (dGTP:Cytidine) | Cytidine + dGTP -> CMP + dGDP + H+ | cytosol | 2.7.1.48 | EC24168_RS16940 or (WP_000808392.1 or EC24168_RS13495) | -
cytidine kinase (dTTP:Cytidine) | Cytidine + dTTP -> CMP + dTDP + H+ | cytosol | 2.7.1.48 | EC24168_RS16940 or (WP_000808392.1 or EC24168_RS13495) | -
uridine kinase (GTP:Uridine) | GTP + Uridine -> GDP + H+ + UMP | cytosol | 2.7.1.48 | EC24168_RS16940 or WP_001295424.1 or (WP_000808392.1 or EC24168_RS13495) | -
uridine kinase (ITP:Uridine) | ITP(3-) + Uridine -> H+ + IDP(3-) + UMP | cytosol | 2.7.1.48 | EC24168_RS16940 or WP_001295424.1 or (EC24168_RS13495 or WP_000808392.1) | -
uridine kinase (UTP:Uridine) | Uridine + UTP -> H+ + UDP + UMP | cytosol | 2.7.1.48 | EC24168_RS16940 or (WP_000808392.1 or EC24168_RS13495) | -
uridine kinase (dCTP:Uridine) | dCTP + Uridine -> dCDP + H+ + UMP | cytosol | 2.7.1.48 | EC24168_RS16940 or (WP_000808392.1 or EC24168_RS13495) | -
uridine kinase (dUTP:Uridine) | dUTP + Uridine -> dUDP + H+ + UMP | cytosol | 2.7.1.48 | EC24168_RS16940 or (WP_000808392.1 or EC24168_RS13495) | -
uridine kinase (dATP:Uridine) | dATP + Uridine -> dADP + H+ + UMP | cytosol | 2.7.1.48 | EC24168_RS16940 or (EC24168_RS13495 or WP_000808392.1) | -
uridine kinase (dGTP:Uridine) | dGTP + Uridine -> dGDP + H+ + UMP | cytosol | 2.7.1.48 | EC24168_RS16940 or (EC24168_RS13495 or WP_000808392.1) | -
uridine kinase (dTTP:Uridine) | dTTP + Uridine -> dTDP + H+ + UMP | cytosol | 2.7.1.48 | EC24168_RS16940 or (WP_000808392.1 or EC24168_RS13495) | -
yUMP synthetase | alpha-D-Ribose 5-phosphate + uracil <-> H2O + Pseudouridine 5-phosphate | cytosol | 4.2.1.70 | (EC24168_RS11660 and EC24168_RS15750) or (EC24168_RS00755 and EC24168_RS05620 and EC24168_RS16415 and EC24168_RS01555 and (EC24168_RS14435 or WP_000079100.1) and (EC24168_RS01795 or WP_000846343.1)) | -

Genes: 869690.4.3259_5.peg, 869690.4.3414_4.peg, 869690.4.3415_1.peg, 869690.4.1762_19.peg, 869690.4.4094_12.peg, 869690.4.4216_6.peg, 869690.4.4495_14.peg, 869690.4.2668_13.peg, EC24168_RS16940, WP_001295424.1, EC24168_RS13495, WP_000808392.1, EC24168_RS11660, EC24168_RS15750, EC24168_RS00755, EC24168_RS05620, EC24168_RS16415, EC24168_RS01555, EC24168_RS14435, WP_000079100.1, EC24168_RS01795, WP_000846343.1

Subsystem: Pyrimidine synthesis